Citric Acid Cycle in Achromobacter xylosoxidans
Subsystem of Achromobacter xylosoxidans GCF_002192705.1 (cristalzucsd/Achromobacter_xylosoxidans), a genome-scale metabolic model of Achromobacter xylosoxidans. It holds 9 reactions and 22 genes.
The model file names no subsystems; reactions are grouped by the subsystem or pathway that their identifiers have in BiGG, VMH, KEGG or MetaCyc, so a group may be only a fragment of its pathway.

- Fumarate + H2O <=> L-Malate in the cytoplasm. Fumarase (EC 4.2.1.2), encoded by G_WP_054457515__46__1 [WP_054457515.1] or G_WP_054457515__46__1 [WP_054457515.1] or G_WP_054457515__46__1 [WP_054457515.1]. Rhea 12463, 12461; KEGG R01082; MetaNetX MNXR99705.
- NAD+ + L-Malate <=> H+ + Oxaloacetate + NADH in the cytoplasm. Malate dehydrogenase (EC 1.1.1.37, 1.1.1.299), encoded by G_WP_088138107__46__1 [WP_088138107.1] or G_WP_088139105__46__1 [WP_088139105.1] or G_WP_088139488__46__1 [WP_088139488.1] or G_WP_088159307__46__1 [WP_088159307.1]. Rhea 21432, 21433; KEGG R00342; MetaNetX MNXR101439.
- Acetyl-CoA + H2O + Oxaloacetate => H+ + Citrate + CoA in the cytoplasm. Citrate synthase (EC 2.3.3.16, 2.3.3.1, 2.3.3.3), encoded by G_WP_059375329__46__1 [WP_059375329.1]. Rhea 16847, 16846; KEGG R00351; MetaNetX MNXR96920.
- Citrate <=> H2O + Cis-Aconitate in the cytoplasm. Aconitase (half-reaction A, Citrate hydro-lyase) (EC 4.2.1.3), encoded by G_WP_088154994__46__1 [WP_088154994.1] or G_WP_088154979__46__1 [WP_088154979.1] or G_WP_088154917__46__1 [WP_088154917.1]. Rhea 10230, 10229; KEGG R01325; MetaNetX MNXR95386.
- H2O + Cis-Aconitate <=> Isocitrate in the cytoplasm. Aconitase (half-reaction B, Isocitrate hydro-lyase) (EC 4.2.1.3), encoded by G_WP_088154994__46__1 [WP_088154994.1] or G_WP_088154979__46__1 [WP_088154979.1] or G_WP_088154917__46__1 [WP_088154917.1]. Rhea 22145, 22144; KEGG R01900; MetaNetX MNXR95387.
- NADP+ + Isocitrate <=> 2-Oxoglutarate + NADPH + CO2 in the cytoplasm. Isocitrate dehydrogenase (NADP) (EC 1.1.1.42), encoded by G_WP_088156259__46__1 [WP_088156259.1] or G_WP_013391875__46__1 [WP_013391875.1]. Rhea 19629, 19630; KEGG R00267; MetaNetX MNXR100781.
- 2-Oxoglutarate + NAD+ + CoA => NADH + CO2 + Succinyl-CoA in the cytoplasm. 2-Oxogluterate dehydrogenase (EC 1.2.1.52, 2.3.1.61, 1.8.1.4, 1.2.4.2), encoded by G_WP_088139115__46__1 [WP_088139115.1] or G_WP_088156544__46__1 [WP_088156544.1] or (G_WP_088156546__46__1 [WP_088156546.1] and G_WP_088156267__46__1 [WP_088156267.1] and G_WP_088156900__46__1 [WP_088156900.1] and G_WP_088158627__46__1 [WP_088158627.1] and G_WP_088159650__46__1 [WP_088159650.1]). Rhea 27789, 27788; KEGG R08549; MetaNetX MNXR95655.
- ATP + Succinate + CoA <=> ADP + Phosphate + Succinyl-CoA in the cytoplasm. Succinyl-CoA synthetase (ADP-forming) (EC 6.2.1.5), encoded by G_WP_013392544__46__1 [WP_013392544.1] and G_WP_013392545__46__1 [WP_013392545.1]. Rhea 17664, 17663; KEGG R00405; MetaNetX MNXR104635.
- Fumarate + 2-Demethylmenaquinol 8 => 2-Demethylmenaquinone 8 + Succinate in the cytoplasm. Fumarate reductase (EC 1.3.99.1), encoded by G_WP_088158561__46__1 [WP_088158561.1] or G_WP_088138064__46__1 [WP_088138064.1] or G_WP_088138064__46__1 [WP_088138064.1]. MetaNetX MNXR99639.